Arginine and proline metabolism - Capnocytophaga sp. oral taxon 323
KEGG pathway col00330
Organism: Capnocytophaga sp. oral taxon 323 (Prokaryotes > Bacteria > Bacteroidota > Capnocytophaga)
Genes are placed on KEGG's reference pathway by orthology. The organism may not use every step.
Class: Metabolism > Amino acid metabolism

Proline degradation, proline => glutamate (module M00970, complete in this genome):
1) L-Proline => (S)-1-Pyrroline-5-carboxylate. L-Proline + Quinone <=> (S)-1-Pyrroline-5-carboxylate + Hydroquinone (R01253, EC 1.5.5.2). Catalysed by proline dehydrogenase: AM608_03420.
2) (S)-1-Pyrroline-5-carboxylate <=> L-Glutamate 5-semialdehyde. L-Glutamate 5-semialdehyde <=> (S)-1-Pyrroline-5-carboxylate + H2O (R03314). Non-enzymatic.
3) L-Glutamate 5-semialdehyde => L-Glutamate. L-Glutamate 5-semialdehyde + NADP+ + H2O <=> L-Glutamate + NADPH + H+ (R13148, EC 1.2.1.88). Catalysed by 1-pyrroline-5-carboxylate dehydrogenase: AM608_00245.

Polyamine biosynthesis, arginine => agmatine => putrescine => spermidine (module M00133, partly present):
1) L-Arginine => Agmatine. L-Arginine <=> Agmatine + CO2 (R00566, EC 4.1.1.19). Catalysed by arginine decarboxylase: AM608_01850.
2) Agmatine => Putrescine. Agmatine + H2O <=> Putrescine + Urea (R01157, EC 3.5.3.11). Catalysed by agmatinase: AM608_02755.
3) New starting compound: S-Adenosyl-L-methionine => S-Adenosylmethioninamine. Reaction R00178. No gene is listed for this step.
4) S-Adenosylmethioninamine + Putrescine => Spermidine. Reaction R01920. No gene is listed for this step.

Further reactions:
* L-Ornithine <=> L-Glutamate 5-semialdehyde. L-Ornithine + 2-Oxoglutarate <=> L-Glutamate 5-semialdehyde + L-Glutamate (R00667, EC 2.6.1.13). Catalysed by ornithine--oxo-acid transaminase: rocD (AM608_11100).
* Putrescine => N-Acetylputrescine. Acetyl-CoA + Putrescine <=> CoA + N-Acetylputrescine (R01154, EC 2.3.1.57). Catalysed by diamine N-acetyltransferase: AM608_00475.
* L-Glutamate 5-semialdehyde => L-Glutamate. L-Glutamate 5-semialdehyde + NAD+ + H2O <=> L-Glutamate + NADH + H+ (R00245, EC 1.2.1.88). Catalysed by 1-pyrroline-5-carboxylate dehydrogenase: AM608_00245.
* (S)-1-Pyrroline-5-carboxylate => L-Glutamate. (S)-1-Pyrroline-5-carboxylate + NAD+ + 2 H2O <=> L-Glutamate + NADH + H+ (R00707, EC 1.2.1.88). Catalysed by 1-pyrroline-5-carboxylate dehydrogenase: AM608_00245.
* L-4-Hydroxyglutamate semialdehyde => L-erythro-4-Hydroxyglutamate. L-erythro-4-Hydroxyglutamate + NADH + H+ <=> L-4-Hydroxyglutamate semialdehyde + NAD+ + H2O (R05051, EC 1.2.1.88). Catalysed by 1-pyrroline-5-carboxylate dehydrogenase: AM608_00245.
* L-erythro-4-Hydroxyglutamate => (4R)-4-Hydroxy-2-oxoglutarate. L-erythro-4-Hydroxyglutamate + 2-Oxoglutarate <=> (4R)-4-Hydroxy-2-oxoglutarate + L-Glutamate (R05052, EC 2.6.1.1). Catalysed by aspartate aminotransferase: AM608_02770.
* L-1-Pyrroline-3-hydroxy-5-carboxylate => L-erythro-4-Hydroxyglutamate. L-1-Pyrroline-3-hydroxy-5-carboxylate + NAD+ + 2 H2O <=> L-erythro-4-Hydroxyglutamate + NADH + H+ (R04444, EC 1.2.1.88). Catalysed by 1-pyrroline-5-carboxylate dehydrogenase: AM608_00245.
* L-1-Pyrroline-3-hydroxy-5-carboxylate => L-erythro-4-Hydroxyglutamate. L-1-Pyrroline-3-hydroxy-5-carboxylate + NADP+ + 2 H2O <=> L-erythro-4-Hydroxyglutamate + NADPH + H+ (R04445, EC 1.2.1.88). Catalysed by 1-pyrroline-5-carboxylate dehydrogenase: AM608_00245.

Modules complete in this genome:
* Proline degradation, proline => glutamate (M00970)
